A KEGG organism pathway
Organism: Streptococcus anginosus C238 (Prokaryotes > Bacteria > Bacilli > Streptococcus)
Derived from the reference map by orthology, which does not show that the pathway is active here.

Reactions
- L-Selenocysteine => L-Alanine + Hydrogen selenide. L-Selenocysteine + Reduced acceptor <=> Hydrogen selenide + L-Alanine + Acceptor (R03599, EC 4.4.1.16). Catalysed by cysteine desulfurase / selenocysteine lyase: sufS (SANR_0386).
- L-Selenocysteine => L-Selenocystathionine. O-Phosphorylhomoserine + L-Selenocysteine <=> L-Selenocystathionine + Orthophosphate (R04944, EC 2.5.1.48). Catalysed by cystathionine gamma-synthase: metB (SANR_0483).
- L-Selenocystathionine => Selenohomocysteine. L-Selenocystathionine + H2O <=> Selenohomocysteine + Ammonia + Pyruvate (R04941, EC 4.4.1.13). Catalysed by cysteine-S-conjugate beta-lyase: lcd (SANR_0484).
- Selenohomocysteine => L-Selenomethionine. Selenohomocysteine + 5-Methyltetrahydropteroyltri-L-glutamate <=> L-Selenomethionine + Tetrahydropteroyltri-L-glutamate (R09365, EC 2.1.1.14). Catalysed by 5-methyltetrahydropteroyltriglutamate--homocysteine methyltransferase: SANR_1799.
- L-Selenomethionine => Selenomethionyl-tRNA(Met). ATP + L-Selenomethionine + tRNA(Met) <=> AMP + Diphosphate + Selenomethionyl-tRNA(Met) (R04773, EC 6.1.1.10). Catalysed by methionyl-tRNA synthetase: metG (SANR_0515).
- L-Selenocysteine => L-Selenocystathionine. O-Succinyl-L-homoserine + L-Selenocysteine <=> L-Selenocystathionine + Succinate (R04946, EC 2.5.1.48). Catalysed by cystathionine gamma-synthase: metB.
- Selenite => Hydrogen selenide. Hydrogen selenide + 3 NADP+ + 3 H2O <=> Selenite + 3 NADPH + 5 H+ (R03596, EC 1.8.1.9). Catalysed by thioredoxin reductase (NADPH): trxB (SANR_0393).
- Methylselenic acid => Methaneselenol. 2 NADPH + 2 H+ + Methylselenic acid <=> 2 NADP+ + 2 H2O + Methaneselenol (R09372, EC 1.8.1.9). Catalysed by thioredoxin reductase (NADPH): trxB.

The pathway described above: Selenocompound metabolism - Streptococcus anginosus C238
KEGG pathway sanc00450
Class: Metabolism > Metabolism of other amino acids
